Squalene and cholesterol synthesis in Cutibacterium acnes HL038PA1
Subsystem of AGORA2 Cutibacterium acnes HL038PA1, a genome-scale metabolic model of Cutibacterium acnes HL038PA1, version 2.01. It holds 4 reactions and 6 genes.

1. Diphosphomevalonate Decarboxylase, Cytosol (DPMVDc)
   (R)-5-Diphosphomevalonate + ATP → ADP + CO2 + Isopentenyl diphosphate + phosphate  (cytosol)
   Genes: WP_002519989.1

2. Isopentenyl-Diphosphate D-Isomerase (IPDDI), EC 5.3.3.2
   Isopentenyl diphosphate ⇌ Dimethylallyl diphosphate  (cytosol)
   Genes: WP_002516279.1 or HMPREF9583_RS01630

3. (2E,6E)-farnesyl-diphosphate diphosphate-lyase(alpha-farnesene-forming) (FDPDPL)
   Farnesyl diphosphate ⇌ alpha-Farnesene + Diphosphate  (cytosol)
   Genes: HMPREF9583_RS03105 or WP_002520534.1

4. Mevalonate Kinase (ATP) Cytosol (MEVK1c)
   ATP + (R)-mevalonate → (R)-5-phosphonatomevalonate(3-) + ADP + H+  (cytosol)
   Genes: HMPREF9583_RS12585

Genes: WP_002519989.1, HMPREF9583_RS03105, WP_002520534.1, WP_002516279.1, HMPREF9583_RS01630, HMPREF9583_RS12585